NAD metabolism in Klebsiella pneumoniae UHKPC27
Subsystem of AGORA2 Klebsiella pneumoniae UHKPC27, a genome-scale metabolic model of Klebsiella pneumoniae UHKPC27, version 2.01. It holds 24 reactions and 33 genes.
Reactions are grouped by the subsystem they have in other AGORA2 strains.

1. L-aspartate oxidase, EC 1.4.3.16
   L-aspartate + H2O + O2 => Hydrogen peroxide + Ammonium + Oxaloacetate  (cytoplasm)
   Genes: WP_002914076.1 or WP_004152217.1 or HK58_RS09090
   MetaNetX MNXR81763

2. L-aspartate oxidase, EC 1.4.3.16
   L-aspartate + NAD+ => 2 H+ + Iminoaspartate + NADH  (cytoplasm)
   Genes: WP_004151778.1
   MetaNetX MNXR68417

3. quinolinate synthase, EC 4.1.99.-
   Dihydroxyacetone phosphate + Iminoaspartate => 2 H2O + phosphate + quinolinate(2-)  (cytoplasm)
   Genes: 1284813.3.3349.peg
   MetaNetX MNXR84092

4. Nicotinate-Nucleotide Diphosphorylase (Carboxylating), EC 2.4.2.19
   2 H+ + 5-Phospho-alpha-D-ribose 1-diphosphate + quinolinate(2-) => CO2 + Nicotinate D-ribonucleotide + Diphosphate  (cytoplasm)
   Genes: 1284813.3.4757.peg
   Rhea 12736; KEGG R03348; MetaNetX MNXR101980

5. Nicotinate-Nucleotide Adenylyltransferase, EC 2.7.7.1, 2.7.7.18
   ATP + H+ + Nicotinate D-ribonucleotide => Deamino-NAD+ + Diphosphate  (cytoplasm)
   Genes: 1284813.3.1804_4.peg
   Rhea 22863; KEGG R03005; MetaNetX MNXR101978

6. NAD synthase (nh3), EC 6.3.1.5, 6.3.5.1
   ATP + Deamino-NAD+ + Ammonium => AMP + H+ + NAD+ + Diphosphate  (cytoplasm)
   Genes: 1284813.3.4502.peg
   Rhea 21191; KEGG R00189; MetaNetX MNXR101897

7. NAD Synthase (Glutamine-Hydrolysing), EC 6.3.5.1
   ATP + Deamino-NAD+ + L-glutamine + H2O => AMP + L-glutamate + H+ + NAD+ + Diphosphate  (cytoplasm)
   Genes: WP_004185139.1
   Rhea 24387; KEGG R00257; MetaNetX MNXR97678

8. Deamino-NAD+ Nucleotidohydrolase, EC 3.6.1.9
   Deamino-NAD+ + H2O <=> AMP + 2 H+ + Nicotinate D-ribonucleotide  (cytoplasm)
   Genes: WP_004198440.1

9. Nicotinate-nucleotide dimethylbenzimidazole phosphoribosyltransferase, EC 2.4.2.21
   5,6-Dimethylbenzimidazole + Nicotinate D-ribonucleotide => N1-(5-Phospho-alpha-D-ribosyl)-5,6-dimethylbenzimidazole + H+ + Nicotinate  (cytoplasm)
   Genes: HK58_RS15745 or HK58_RS19870 or WP_004151493.1 or WP_004151088.1
   MetaNetX MNXR3837

10. NAPRTase, EC 2.4.2.11
   H+ + Nicotinate + 5-Phospho-alpha-D-ribose 1-diphosphate => Nicotinate D-ribonucleotide + Diphosphate  (cytoplasm)
   Genes: HK58_RS24435 or WP_002898217.1
   MetaNetX MNXR101910

11. Nicotinate D-Ribonucleotide Phosphohydrolase, EC 3.1.3.-, 3.1.3.5
   H2O + Nicotinate D-ribonucleotide => Nicotinate D-ribonucleoside + phosphate  (cytoplasm)
   Genes: HK58_RS26450 or HK58_RS10625
   Rhea 30938; KEGG R03346; MetaNetX MNXR102027

12. nucleotide phosphatase, EC 2.4.2.1
   H+ + Nicotinate + alpha-D-Ribose 1-phosphate <=> Nicotinate D-ribonucleoside + phosphate  (cytoplasm)
   Genes: HK58_RS03990 or WP_002887789.1
   MetaNetX MNXR3856

13. L-aspartate oxidase, EC 1.4.3.16
   L-aspartate + Fumarate => H+ + Iminoaspartate + Succinate  (cytoplasm)

14. L-aspartate oxidase, EC 1.4.3.16
   L-aspartate + O2 => Hydrogen peroxide + H+ + Iminoaspartate  (cytoplasm)
   Genes: 1284813.3.3593.peg
   MetaNetX MNXR81767

15. L-aspartate:nad[c]P+ oxidoreductase (deaminating), EC 1.4.1.21
   L-aspartate + NADP+ => 2 H+ + Iminoaspartate + NADPH  (cytoplasm)
   Genes: WP_004151778.1
   MetaNetX MNXR75066

16. NAD diphosphatase, EC 3.6.1.22, 3.6.1.9
   H2O + NAD+ => AMP + 2 H+ + NMN  (cytoplasm)
   Genes: WP_004198440.1

17. nicotinamide-nucleotide adenylyltransferase, EC 2.7.7.1, 2.7.7.18
   ATP + H+ + NMN => NAD+ + Diphosphate  (cytoplasm)
   Genes: HK58_RS03965 or HK58_RS17960
   Rhea 21363; KEGG R00137; MetaNetX MNXR95841

18. NMN phosphatase, EC 3.1.3.2
   ADP + H+ + NMN => ATP + N-Ribosylnicotinamide  (cytoplasm)
   Genes: HK58_RS03965 or HK58_RS03805
   MetaNetX MNXR4644

19. Purine-Nucleoside Phosphorylase, EC 2.4.2.-, 2.4.2.1
   phosphate + N-Ribosylnicotinamide <=> H+ + Nicotinamide + alpha-D-Ribose 1-phosphate  (cytoplasm)
   Genes: HK58_RS03990 or WP_002887789.1
   KEGG R02294; MetaNetX MNXR103048

20. nicotinamidase, EC 3.5.1.19
   H2O + Nicotinamide => Nicotinate + Ammonium  (cytoplasm)
   Genes: WP_002898927.1 or HK58_RS22440
   MetaNetX MNXR83458

21. NAD Kinase, EC 2.7.1.23
   ATP + NAD+ => ADP + H+ + NADP+  (cytoplasm)
   Genes: HK58_RS14350
   Rhea 18632; KEGG R00104; MetaNetX MNXR101882

22. NAD kinase (dTTP), EC 2.7.1.23
   dTTP + NAD+ => dTDP + H+ + NADP+  (cytoplasm)
   Genes: HK58_RS14350
   MetaNetX MNXR94325

23. NADP phosphatase, EC 3.1.3.-, 3.1.3.1, 3.1.3.2
   H2O + NADP+ => NAD+ + phosphate  (cytoplasm)
   Genes: WP_002911505.1

24. NAD(P) transhydrogenase (B-specific), EC 1.6.1.1
   NAD+ + NADPH <=> NADH + NADP+  (cytoplasm)
   Genes: HK58_RS10550 or WP_002883016.1 or HK58_RS24925 or WP_002903386.1 or HK58_RS24920
   MetaNetX MNXR3771

Genes: WP_002914076.1, WP_004152217.1, HK58_RS09090, WP_004151778.1, 1284813.3.3593.peg, WP_004198440.1, HK58_RS14350, WP_002911505.1, 1284813.3.4502.peg, WP_004185139.1, HK58_RS24435, WP_002898217.1, HK58_RS03965, HK58_RS17960, HK58_RS03805, WP_002898927.1, HK58_RS22440, 1284813.3.1804_4.peg, HK58_RS15745, HK58_RS19870, WP_004151493.1, WP_004151088.1, 1284813.3.4757.peg, HK58_RS03990, WP_002887789.1, HK58_RS26450, HK58_RS10625, 1284813.3.3349.peg, HK58_RS10550, WP_002883016.1, HK58_RS24925, WP_002903386.1, HK58_RS24920